# De Novo Triacylglycerol Biosynthesis TG(21:0/a-13:0/i-17:0) (SMP0102305, PW103345)

Organism: Mus musculus
Category: Metabolic

## Summary
A triglyceride (TG, triacylglycerol, TAG, or triacylglyceride) is an ester derived from glycerol and three fatty acids. Triglycerides are the main constituents of body fat in humans and other animals, as well as vegetable fat. They are also present in the blood to enable the bidirectional transference of adipose fat and blood glucose from the liver, and are a major component of human skin oils (Wikipedia). De novo biosynthesis of triglycerides is also known as the phosphatidic acid pathway, and it is mainly associated with the liver and adipose tissue. All membrane-localized enzymes are coloured dark green in the image. First, dihydroxyacetone phosphate (or glycerone phosphate) from glycolysis is used by the cytosolic enzyme glycerol-3-phosphate dehydrogenase [NAD(+)] to synthesize sn-glycerol 3-phosphate. Second, the mitochondrial outer membrane enzyme glycerol-3-phosphate acyltransferase esterifies an acyl-group to the sn-1 position of sn-glycerol 3-phosphate to form 1-acyl-sn-glycerol 3-phosphate (lysophosphatidic acid or LPA). The next three steps are localized to the endoplasmic reticulum membrane. The enzyme 1-acyl-sn-glycerol-3-phosphate acyltransferase converts LPA into phosphatidic acid (1,2-diacyl-sn-glycerol 3-phosphate) by esterifying an acyl-group to the sn-2 position of the glycerol backbone. Next, magnesium-dependent phosphatidate phosphatase catalyzes the conversion of phosphatidic acid into diacylglycerol. Last, the enzyme diacylglycerol O-acyltransferase synthesizes triacylglycerol from diacylglycerol and a fatty acyl-CoA.

## Reactions
1. NADH + Dihydroxyacetone phosphate + Hydrogen Ion => NAD + Glycerol 3-phosphate; catalysed by Glycerol-3-phosphate dehydrogenase [NAD(+)], cytoplasmic (Gpd1)
2. Heneicosanoyl-CoA + Glycerol 3-phosphate => Coenzyme A + LPA(21:0/0:0); catalysed by Glycerol-3-phosphate acyltransferase 1, mitochondrial (Gpam)
3. Transport: LPA(21:0/0:0) [Mitochondrial Outer Membrane] => LPA(21:0/0:0) [Endoplasmic Reticulum Membrane]
4. Anteisotridecanoyl-CoA + LPA(21:0/0:0) => Coenzyme A + PA(21:0/a-13:0); catalysed by 1-acyl-sn-glycerol-3-phosphate acyltransferase beta (Agpat2)
5. Water + PA(21:0/a-13:0) => DG(21:0/a-13:0/0:0) + Phosphate; catalysed by Phosphatidate phosphatase LPIN1 (Lpin1)
6. DG(21:0/a-13:0/0:0) + Isoheptadecanoyl-CoA => Coenzyme A + TG(21:0/a-13:0/i-17:0); catalysed by Diacylglycerol O-acyltransferase 1 (Dgat1)

## Linked pathways
Glycolysis via Dihydroxyacetone phosphate

## Proteins
Diacylglycerol O-acyltransferase 1 (Dgat1, Q9Z2A7); Glycerol-3-phosphate acyltransferase 1, mitochondrial (Gpam, Q61586); Phosphatidate phosphatase LPIN1 (Lpin1, Q91ZP3); 1-acyl-sn-glycerol-3-phosphate acyltransferase beta (Agpat2, Q8K3K7); Glycerol-3-phosphate dehydrogenase [NAD(+)], cytoplasmic (Gpd1, P13707)

## Metabolites
Anteisotridecanoyl-CoA; Coenzyme A; DG(21:0/a-13:0/0:0); Dihydroxyacetone phosphate; Glycerol 3-phosphate; Heneicosanoyl-CoA; Hydrogen Ion; Isoheptadecanoyl-CoA; LPA(21:0/0:0); NAD; NADH; PA(21:0/a-13:0); Phosphate; TG(21:0/a-13:0/i-17:0); Water